Mismatch repair - Pseudonocardia sp. EC080625-04
KEGG pathway psee03430
Organism: Pseudonocardia sp. EC080625-04 (Prokaryotes > Bacteria > Actinomycetota > Pseudonocardia)
Derived from the reference map by orthology, which does not show that the pathway is active here.
Class: Genetic Information Processing > Replication and repair

DNA mismatch repair (MMR) is a highly conserved biological pathway that plays a key role in maintaining genomic stability. MMR corrects DNA mismatches generated during DNA replication, thereby preventing mutations from becoming permanent in dividing cells. MMR also suppresses homologous recombination and was recently shown to play a role in DNA damage signaling. Defects in MMR are associated with genome-wide instability, predisposition to certain types of cancer including HNPCC, resistance to certain chemotherapeutic agents, and abnormalities in meiosis and sterility in mammalian systems. The Escherichia coli MMR pathway has been extensively studied and is well characterized. In E. coli, the mismatch-activated MutS-MutL-ATP complex licenses MutH to incise the nearest unmethylated GATC sequence. UvrD and an exonuclease generate a gap. This gap is filled by pol III and DNA ligase. The GATC sites are then methylated by Dam. Several human MMR proteins have been identified based on their homology to E. coli MMR proteins. These include human homologs of MutS and MutL. Although E. coli MutS and MutL proteins are homodimers, human MutS and MutL homologs are heterodimers. The role of hemimethylated dGATC sites as a signal for strand discrimination is not conserved from E. coli to human. Human MMR is presumed to be nick-directed in vivo, and is thought to discriminate daughter and template strands using a strand-specific nick.

## Genes
- FRP1_02210: ATP-dependent DNA helicase PcrA [K03657; EC 5.6.2.4]
- FRP1_21485: ATP-dependent DNA helicase [K03657; EC 5.6.2.4]
- FRP1_21575: ATP-dependent DNA helicase [K03657; EC 5.6.2.4]
- FRP1_22330: exodeoxyribonuclease VII small subunit [K03602; EC 3.1.11.6]
- FRP1_26580: single-stranded DNA-binding protein [K03111]
- FRP1_28830: hypothetical protein [K03111]
- FRP1_15460: DNA polymerase III subunit alpha [K02337; EC 2.7.7.7]
- FRP1_26365: DNA polymerase III subunit beta [K02338; EC 2.7.7.7]
- FRP1_24720: DNA polymerase III subunit gamma/tau [K02343; EC 2.7.7.7]
- FRP1_06010: hypothetical protein [K02340; EC 2.7.7.7]
- FRP1_27365: DNA polymerase III subunit delta' [K02341; EC 2.7.7.7]
